One subsystem of Path2Models BMID000000142496, a genome-scale metabolic model of Tistrella mobilis (strain KA081020-065): 1 reaction and 1 gene.
The model assigns no subsystems; reactions are grouped by the KEGG pathway of their KEGG reaction, so a group may be only a fragment of its pathway. Arrows are two-way because the pipeline did not curate directions.

1. delta2-isopentenyl-diphosphate:tRNA isopentenyltransferase, EC 2.5.1.75, 2.5.1.8
   Dimethylallyl diphosphate + polynucleotide <=> diphosphate(3-) + tRNA containing 6-isopentenyladenosine  (intracellular)
   Genes: TMO_d0066

Subsystem: Zeatin biosynthesis